Propanoate metabolism in Hoylesella oralis ATCC 33269
Subsystem of 873533.3 (emmamglass/ProbioticsAndWomensHealth), a genome-scale metabolic model of Hoylesella oralis ATCC 33269. It holds 6 reactions and 6 genes.
The model file names no subsystems; reactions are grouped by the subsystem or pathway that their identifiers have in BiGG, VMH, KEGG or MetaCyc, so a group may be only a fragment of its pathway.
Gene identifiers with a prefix, such as thy:A3L12_02205, appear to be sequence matches in KEGG and can belong to other species.

reaction | equation | compartment | EC | gene rule | PMID
rxn00669_c: Propanoate:CoA ligase (ADP-forming) | Propionate + ATP + CoA ⇌ Propionyl-CoA + ADP + Phosphate | cytosol | 6.2.1.13 | thy:A3L12_02205 | -
rxn35425_c: 2-Oxobutanoate formate lyase | CoA + 2-Oxobutyrate ⇌ Formate + Propionyl-CoA | cytosol | 2.3.1.-, 2.3.1.54 | peo:AS203_10190 | -
rxn35424_c: Propionyladenylate:Coa Propionyltransferase | CoA + Propionyladenylate ⇌ AMP + H+ + Propionyl-CoA | cytosol | 6.2.1.1, 6.2.1.17 | rch:RUM_09930 or pdt:Prede_0152 | -
rxn28107_c: PTAALT-RXN | Phosphate + Propionyl-CoA ⇌ CoA + Propionyl phosphate | cytosol | 2.3.1.-, 2.3.1.222, 2.3.1.8 | peo:AS203_00185 | -
rxn28091_c: ATP:propanoate phosphotransferase | ATP + Propionate ⇌ Propionyl phosphate + ADP | cytosol | 2.7.2.1, 2.7.2.15 | peo:AS203_00190 | -
rxn35418_c: ATP:propanoate adenyltransferase | ATP + Propionate → Propionyladenylate + PPi | cytosol | 6.2.1.1, 6.2.1.17 | rch:RUM_09930 or pdt:Prede_0152 | -